A KEGG organism pathway
Organism: Methylomonas sp. UP202 (Prokaryotes > Bacteria > other Gammaproteobacteria > Methylomonas)
The steps and any description are KEGG's general ones. This genome's genes are matched to them by orthology.
Only part of this genome's gene assignments is listed here.

[Reaction sequence 1 (genes listed for only part of it)]
(1) Chorismate <=> 4-Hydroxybenzoate. 4-Hydroxybenzoate + Pyruvate <=> Chorismate (R01302, EC 4.1.3.40). Catalysed by chorismate lyase: QC632_12330.
(2) 4-Hydroxybenzoate + all-trans-Polyprenyl diphosphate => 4-Hydroxy-3-polyprenylbenzoate. all-trans-Polyprenyl diphosphate + 4-Hydroxybenzoate <=> 4-Hydroxy-3-polyprenylbenzoate + Diphosphate (R05000, EC 2.5.1.39). Catalysed by 4-hydroxybenzoate polyprenyltransferase: ubiA (QC632_23750).
(3) 4-Hydroxy-3-polyprenylbenzoate => 2-Polyprenylphenol. 2-Polyprenylphenol + CO2 <=> 4-Hydroxy-3-polyprenylbenzoate (R04985, EC 4.1.1.98). Catalysed by 4-hydroxy-3-polyprenylbenzoate decarboxylase: ubiD (QC632_02965); flavin prenyltransferase: QC632_21635.
(4) 2-Polyprenylphenol => 2-Polyprenyl-6-hydroxyphenol. Reaction R08768.
(5) 2-Polyprenyl-6-hydroxyphenol => 2-Polyprenyl-6-methoxyphenol. 2-Polyprenyl-6-hydroxyphenol + S-Adenosyl-L-methionine <=> 2-Polyprenyl-6-methoxyphenol + S-Adenosyl-L-homocysteine (R08769, EC 2.1.1.222). Catalysed by 2-polyprenyl-6-hydroxyphenyl methylase / 3-demethylubiquinone-9 3-methyltransferase: ubiG (QC632_15520).
(6) 2-Polyprenyl-6-methoxyphenol => 2-Methoxy-6-all-trans-polyprenyl-1,4-benzoquinol. 2-Polyprenyl-6-methoxyphenol + Oxygen <=> 2-Methoxy-6-all-trans-polyprenyl-1,4-benzoquinol + H2O (R12658, EC 1.14.13.-). Catalysed by 2-octaprenyl-6-methoxyphenol hydroxylase: ubiH (QC632_04400).
(7) 2-Methoxy-6-all-trans-polyprenyl-1,4-benzoquinol => 5-Methoxy-2-methyl-3-(all-trans-polyprenyl)benzene-1,4-diol. S-Adenosyl-L-methionine + 2-Methoxy-6-all-trans-polyprenyl-1,4-benzoquinol <=> S-Adenosyl-L-homocysteine + 5-Methoxy-2-methyl-3-(all-trans-polyprenyl)benzene-1,4-diol (R09737, EC 2.1.1.201). Catalysed by demethylmenaquinone methyltransferase / 2-methoxy-6-polyprenyl-1,4-benzoquinol methylase: ubiE (QC632_05150).
(8) 5-Methoxy-2-methyl-3-(all-trans-polyprenyl)benzene-1,4-diol => 3-Demethylubiquinol. 5-Methoxy-2-methyl-3-(all-trans-polyprenyl)benzene-1,4-diol + Reduced acceptor + Oxygen <=> 3-Demethylubiquinol + Acceptor + H2O (R12067, EC 1.14.99.60). Catalysed by 3-demethoxyubiquinol 3-hydroxylase: QC632_13855.
(9) 3-Demethylubiquinol => Ubiquinol. S-Adenosyl-L-methionine + 3-Demethylubiquinol <=> S-Adenosyl-L-homocysteine + Ubiquinol (R12657, EC 2.1.1.64). Catalysed by 2-polyprenyl-6-hydroxyphenyl methylase / 3-demethylubiquinone-9 3-methyltransferase: ubiG.

[Further reactions]
  Demethylmenaquinol => Menaquinol. Demethylmenaquinol + S-Adenosyl-L-methionine <=> Menaquinol + S-Adenosyl-L-homocysteine (R09736, EC 2.1.1.163). Catalysed by demethylmenaquinone methyltransferase / 2-methoxy-6-polyprenyl-1,4-benzoquinol methylase: ubiE.
  Phylloquinone => Phylloquinol. Phylloquinone + NADH + H+ <=> Phylloquinol + NAD+ (R03816, EC 1.6.5.2). Catalysed by NAD(P)H dehydrogenase (quinone): QC632_12615; NAD(P)H dehydrogenase (quinone): wrbA (QC632_23725).
  Links 2-Polyprenyl-3-methyl-6-methoxy-1,4-benzoquinone and 2-Polyprenyl-3-methyl-5-hydroxy-6-methoxy-1,4-benzoquinone. 2-Polyprenyl-3-methyl-6-methoxy-1,4-benzoquinone + Reduced acceptor + Oxygen <=> 2-Polyprenyl-3-methyl-5-hydroxy-6-methoxy-1,4-benzoquinone + Acceptor + H2O (R08775, EC 1.14.13.-). Catalysed by 3-demethoxyubiquinol 3-hydroxylase: QC632_13855.
  Menaquinone => Menaquinol. Menaquinone + H+ + NADH <=> Menaquinol + NAD+ (R02964, EC 1.6.5.2). Catalysed by NAD(P)H dehydrogenase (quinone): QC632_12615; NAD(P)H dehydrogenase (quinone): wrbA.
  2-Polyprenyl-6-methoxyphenol + Oxygen <=> 2-Polyprenyl-6-methoxy-1,4-benzoquinone + H2O (R08773, EC 1.14.13.-). Catalysed by 2-octaprenyl-6-methoxyphenol hydroxylase: ubiH.
  2-Polyprenyl-6-methoxy-1,4-benzoquinone + S-Adenosyl-L-methionine <=> 2-Polyprenyl-3-methyl-6-methoxy-1,4-benzoquinone + S-Adenosyl-L-homocysteine (R08774). Catalysed by demethylmenaquinone methyltransferase / 2-methoxy-6-polyprenyl-1,4-benzoquinol methylase: ubiE.

The pathway described above: Ubiquinone and other terpenoid-quinone biosynthesis - Methylomonas sp. UP202
KEGG pathway meup00130
Class: Metabolism > Metabolism of cofactors and vitamins
